# Biosynthesis of secondary metabolites - Paraburkholderia hospita (part 2 of 3)
KEGG pathway phs01110
Organism: Paraburkholderia hospita (Prokaryotes > Bacteria > Betaproteobacteria > Paraburkholderia)
Derived from the reference map by orthology, which does not show that the pathway is active here.

C5 isoprenoid biosynthesis, non-mevalonate pathway (module M00096, partly present)
6) 2-C-Methyl-D-erythritol 2,4-cyclodiphosphate <=> 1-Hydroxy-2-methyl-2-butenyl 4-diphosphate. 2-C-Methyl-D-erythritol 2,4-cyclodiphosphate + 2 Reduced ferredoxin <=> 1-Hydroxy-2-methyl-2-butenyl 4-diphosphate + H2O + 2 Oxidized ferredoxin (R08689, EC 1.17.7.1). Catalysed by (E)-4-hydroxy-3-methylbut-2-enyl-diphosphate synthase: ispG (C2L64_06125). Alternatively: 1-Hydroxy-2-methyl-2-butenyl 4-diphosphate + H2O + Oxidized flavodoxin <=> 2-C-Methyl-D-erythritol 2,4-cyclodiphosphate + Reduced flavodoxin (R10859, EC 1.17.7.3). Catalysed by (E)-4-hydroxy-3-methylbut-2-enyl-diphosphate synthase: ispG.
7) 1-Hydroxy-2-methyl-2-butenyl 4-diphosphate <=> Isopentenyl diphosphate. 1-Hydroxy-2-methyl-2-butenyl 4-diphosphate + 2 Reduced ferredoxin + 2 H+ <=> Isopentenyl diphosphate + 2 Oxidized ferredoxin + H2O (R05884, EC 1.17.7.4). Catalysed by 4-hydroxy-3-methylbut-2-en-1-yl diphosphate reductase: C2L64_03245, C2L64_18410.
8) Isopentenyl diphosphate <=> Dimethylallyl diphosphate. Reaction R01123. No gene is listed for this step.

Lysine biosynthesis, DAP aminotransferase pathway, aspartate => lysine (module M00527, partly present)
1) L-Aspartate <=> 4-Phospho-L-aspartate. Reaction R00480 (C2L64_06310), as in step 1 of module M00018.
2) 4-Phospho-L-aspartate <=> L-Aspartate 4-semialdehyde. Reaction R02291 (asd), as in step 2 of module M00018.
3) L-Aspartate 4-semialdehyde <=> (2S,4S)-4-Hydroxy-2,3,4,5-tetrahydrodipicolinate. L-Aspartate 4-semialdehyde + Pyruvate <=> (2S,4S)-4-Hydroxy-2,3,4,5-tetrahydrodipicolinate + H2O (R10147, EC 4.3.3.7). Catalysed by 4-hydroxy-tetrahydrodipicolinate synthase: C2L64_06090, dapA (C2L64_22750), C2L64_33430, dapA (C2L64_34120), C2L64_34985, dapA (C2L64_43230).
4) (2S,4S)-4-Hydroxy-2,3,4,5-tetrahydrodipicolinate <=> 2,3,4,5-Tetrahydrodipicolinate. 2,3,4,5-Tetrahydrodipicolinate + NAD+ + H2O <=> (2S,4S)-4-Hydroxy-2,3,4,5-tetrahydrodipicolinate + NADH + H+ (R04198, EC 1.17.1.8). Catalysed by 4-hydroxy-tetrahydrodipicolinate reductase: C2L64_15475, C2L64_22085. Alternatively: 2,3,4,5-Tetrahydrodipicolinate + NADP+ + H2O <=> (2S,4S)-4-Hydroxy-2,3,4,5-tetrahydrodipicolinate + NADPH + H+ (R04199, EC 1.17.1.8). Catalysed by 4-hydroxy-tetrahydrodipicolinate reductase: C2L64_15475, C2L64_22085.
5) 2,3,4,5-Tetrahydrodipicolinate <=> LL-2,6-Diaminoheptanedioate. Reaction R07613. No gene is listed for this step.
6) LL-2,6-Diaminoheptanedioate <=> meso-2,6-Diaminoheptanedioate (R02735, EC 5.1.1.7). Catalysed by diaminopimelate epimerase: C2L64_00365.
7) meso-2,6-Diaminoheptanedioate <=> L-Lysine. meso-2,6-Diaminoheptanedioate <=> L-Lysine + CO2 (R00451, EC 4.1.1.20). Catalysed by diaminopimelate decarboxylase: lysA (C2L64_16670).

Ornithine-ammonia cycle (module M00978, partly present)
1) Ammonia <=> L-Glutamine. ATP + L-Glutamate + Ammonia <=> ADP + Orthophosphate + L-Glutamine (R00253, EC 6.3.1.2). Catalysed by glutamine synthetase: glnA (C2L64_05780), C2L64_20625, glnT (C2L64_21675), C2L64_22390, C2L64_29320, glnA (C2L64_50855).
2) L-Glutamine <=> Carbamoyl phosphate. 2 ATP + L-Glutamine + HCO3- + H2O <=> 2 ADP + Orthophosphate + L-Glutamate + Carbamoyl phosphate (R00575, EC 6.3.5.5). Catalysed by carbamoyl-phosphate synthase large subunit: carB (C2L64_04840); carbamoyl-phosphate synthase small subunit: C2L64_04835.
3) Carbamoyl phosphate <=> L-Citrulline. Carbamoyl phosphate + L-Ornithine <=> Orthophosphate + L-Citrulline (R01398, EC 2.1.3.3). Catalysed by ornithine carbamoyltransferase: argF (C2L64_02920).
4) L-Citrulline <=> N-(L-Arginino)succinate. ATP + L-Citrulline + L-Aspartate <=> AMP + Diphosphate + N-(L-Arginino)succinate (R01954, EC 6.3.4.5). Catalysed by argininosuccinate synthase: C2L64_26085.
5) N-(L-Arginino)succinate <=> L-Arginine. N-(L-Arginino)succinate <=> Fumarate + L-Arginine (R01086, EC 4.3.2.1). Catalysed by argininosuccinate lyase: argH (C2L64_12265).
6) L-Arginine <=> CO2 + Ammonia. Reaction R13308. No gene is listed for this step.

C10-C20 isoprenoid biosynthesis, bacteria (module M00364, partly present)
1) Dimethylallyl diphosphate + Isopentenyl diphosphate <=> Geranyl diphosphate. Dimethylallyl diphosphate + Isopentenyl diphosphate <=> Diphosphate + Geranyl diphosphate (R01658, EC 2.5.1.1). Catalysed by farnesyl diphosphate synthase: C2L64_31600.
2) Geranyl diphosphate + Isopentenyl diphosphate <=> trans,trans-Farnesyl diphosphate. Geranyl diphosphate + Isopentenyl diphosphate <=> Diphosphate + trans,trans-Farnesyl diphosphate (R02003, EC 2.5.1.10). Catalysed by farnesyl diphosphate synthase: C2L64_31600.
3) trans,trans-Farnesyl diphosphate + Isopentenyl diphosphate <=> Geranylgeranyl diphosphate. Reaction R02061. No gene is listed for this step.

Further reactions
* trans,trans-Farnesyl diphosphate <=> Presqualene diphosphate. 2 trans,trans-Farnesyl diphosphate <=> Diphosphate + Presqualene diphosphate (R00702, EC 2.5.1.21). Catalysed by farnesyl-diphosphate farnesyltransferase: C2L64_25725.
* Presqualene diphosphate <=> Squalene. Presqualene diphosphate + NADPH + H+ <=> Diphosphate + Squalene + NADP+ (R02872, EC 2.5.1.21). Catalysed by farnesyl-diphosphate farnesyltransferase: C2L64_25725.
* 3-Oxo-OPC8-CoA <=> OPC6-CoA. OPC6-CoA + Acetyl-CoA <=> CoA + 3-Oxo-OPC8-CoA (R07891, EC 2.3.1.16). Catalysed by acetyl-CoA acyltransferase: C2L64_02170.
* 3-Oxo-OPC6-CoA <=> OPC4-CoA. OPC4-CoA + Acetyl-CoA <=> CoA + 3-Oxo-OPC6-CoA (R07895, EC 2.3.1.16). Catalysed by acetyl-CoA acyltransferase: C2L64_02170.
* 3-Oxo-OPC4-CoA <=> (+)-7-Isojasmonic acid CoA. (+)-7-Isojasmonic acid CoA + Acetyl-CoA <=> CoA + 3-Oxo-OPC4-CoA (R07899, EC 2.3.1.16). Catalysed by acetyl-CoA acyltransferase: C2L64_02170.
* Geranylgeranyl diphosphate <=> Prephytoene diphosphate. 2 Geranylgeranyl diphosphate <=> Diphosphate + Prephytoene diphosphate (R02065, EC 2.5.1.32). Catalysed by 15-cis-phytoene synthase: C2L64_08825.
* Prephytoene diphosphate <=> 15-cis-Phytoene. Prephytoene diphosphate <=> Diphosphate + 15-cis-Phytoene (R04218, EC 2.5.1.32). Catalysed by 15-cis-phytoene synthase: C2L64_08825.
* Acetyl-CoA <=> Acetoacetyl-CoA. 2 Acetyl-CoA <=> CoA + Acetoacetyl-CoA (R00238, EC 2.3.1.16, 2.3.1.9). Catalysed by acetyl-CoA C-acetyltransferase: C2L64_01150, C2L64_08690, C2L64_08990, C2L64_09025, C2L64_09955, C2L64_20010, C2L64_41855, C2L64_47575; acetyl-CoA acyltransferase: C2L64_02170.
* trans-Anhydromevalonate 5-phosphate <=> Isopentenyl phosphate. trans-Anhydromevalonate 5-phosphate <=> Isopentenyl phosphate + CO2 (R12895, EC 4.1.1.126). Catalysed by flavin prenyltransferase: C2L64_16225, C2L64_34805, C2L64_42090.
* Demethylmenaquinol <=> Menaquinol. Demethylmenaquinol + S-Adenosyl-L-methionine <=> Menaquinol + S-Adenosyl-L-homocysteine (R09736, EC 2.1.1.163). Catalysed by demethylmenaquinone methyltransferase / 2-methoxy-6-polyprenyl-1,4-benzoquinol methylase: C2L64_02095.
* D-Fructose 6-phosphate <=> D-Mannose 6-phosphate. D-Mannose 6-phosphate <=> D-Fructose 6-phosphate (R00772, EC 5.3.1.8). Catalysed by mannose-1-phosphate guanylyltransferase / mannose-6-phosphate isomerase: C2L64_08550, C2L64_14875.
* D-Mannose 6-phosphate <=> D-Mannose 1-phosphate (R01818, EC 5.4.2.8). Catalysed by phosphomannomutase / phosphoglucomutase: C2L64_13535.
* D-Mannose 1-phosphate <=> GDP-mannose. GTP + D-Mannose 1-phosphate <=> Diphosphate + GDP-mannose (R00885, EC 2.7.7.13). Catalysed by mannose-1-phosphate guanylyltransferase / mannose-6-phosphate isomerase: C2L64_08550, C2L64_14875.
* L-Galactose <=> L-Galactono-1,4-lactone. L-Galactose + NAD+ <=> L-Galactono-1,4-lactone + NADH + H+ (R07675, EC 1.1.1.122). Catalysed by D-threo-aldose 1-dehydrogenase: C2L64_20775, C2L64_32260, C2L64_35860.
* Uroporphyrinogen III <=> Precorrin 2. 2 S-Adenosyl-L-methionine + Uroporphyrinogen III <=> 2 S-Adenosyl-L-homocysteine + Precorrin 2 (R03194, EC 2.1.1.107). Catalysed by uroporphyrin-III C-methyltransferase: cobA (C2L64_12510), cobA (C2L64_26585), cobA (C2L64_28955); uroporphyrinogen III methyltransferase / synthase: C2L64_12235.
* Anthranilate <=> Anthraniloyl-CoA. ATP + Anthranilate + CoA <=> AMP + Diphosphate + Anthraniloyl-CoA (R00982, EC 6.2.1.32). Catalysed by 2-aminobenzoate-CoA ligase: C2L64_18730.
* Anthraniloyl-CoA <=> 2-Methylquinolin-4-ol. Anthraniloyl-CoA + 2 Malonyl-CoA <=> 2-Methylquinolin-4-ol + 3 CO2 + 3 CoA (R12049, EC 2.3.1.-). Catalysed by acyl carrier protein: C2L64_03860, C2L64_03865, C2L64_04605.
* Indoleglycerol phosphate <=> Indole. Indoleglycerol phosphate <=> Indole + D-Glyceraldehyde 3-phosphate (R02340, EC 4.2.1.20). Catalysed by tryptophan synthase alpha chain: C2L64_31865; tryptophan synthase beta chain: trpB.
* L-Methionine <=> S-Adenosyl-L-methionine. Orthophosphate + Diphosphate + S-Adenosyl-L-methionine <=> ATP + L-Methionine + H2O (R00177, EC 2.5.1.6). Catalysed by S-adenosylmethionine synthetase: C2L64_00375.
* L-4-Hydroxyphenylglycine + L-Arginine + L-Serine <=> Nocardicin G. 5 ATP + 3 L-4-Hydroxyphenylglycine + L-Arginine + L-Serine + H2O <=> 5 AMP + 5 Diphosphate + Nocardicin G + L-4-Hydroxyphenylglycyl-L-arginine (R10880). Catalysed by MbtH protein: C2L64_18980.
* Phosphoenolpyruvate <=> 3-Phosphonopyruvate (R00661, EC 5.4.2.9). Catalysed by phosphoenolpyruvate phosphomutase: aepX (C2L64_30760).
* 3-Phosphonopyruvate <=> Phosphonoacetaldehyde. 3-Phosphonopyruvate <=> Phosphonoacetaldehyde + CO2 (R04053, EC 4.1.1.82). Catalysed by phosphonopyruvate decarboxylase: aepY (C2L64_30755).
* Octaketide bicyclic intermediate <=> (S)-Chiral alcohol. Octaketide bicyclic intermediate + NADPH + H+ <=> (S)-Chiral alcohol + NADP+ (R09306, EC 1.1.1.-). Catalysed by ketoreductase RED1: C2L64_39925.
* (S)-Chiral alcohol <=> (S)-Hemiketal (R09307). Catalysed by ketoreductase RED1: C2L64_39925.
* (S)-Hemiketal <=> (S)-DNPA. (S)-Hemiketal <=> (S)-DNPA + H2O (R09308, EC 4.2.1.-). Catalysed by ketoreductase RED1: C2L64_39925.
* N6-Hydroxy-L-lysine <=> N6-Acetyl-N6-hydroxy-L-lysine. Acetyl-CoA + N6-Hydroxy-L-lysine <=> CoA + N6-Acetyl-N6-hydroxy-L-lysine (R03168, EC 2.3.1.102). Catalysed by acetyl CoA:N6-hydroxylysine acetyl transferase: C2L64_19025, C2L64_19040.
* Prephenate <=> L-Arogenate. Oxaloacetate + L-Arogenate <=> L-Aspartate + Prephenate (R01731, EC 2.6.1.57). Catalysed by aromatic-amino-acid transaminase: C2L64_11175, C2L64_25695.
* L-Arogenate <=> L-Phenylalanine. L-Arogenate <=> L-Phenylalanine + H2O + CO2 (R00691, EC 4.2.1.51, 4.2.1.91). Catalysed by cyclohexadienyl dehydratase: C2L64_17895; chorismate mutase / prephenate dehydratase: C2L64_04120.
* 3-Dehydroshikimate <=> 3,4-Dihydroxybenzoate. 3-Dehydroshikimate <=> 3,4-Dihydroxybenzoate + H2O (R01627, EC 4.2.1.118). Catalysed by 3-dehydroshikimate dehydratase: C2L64_08430.
* L-Glutamate + L-Cysteine => gamma-L-Glutamyl-L-cysteine. ATP + L-Glutamate + L-Cysteine <=> ADP + Orthophosphate + gamma-L-Glutamyl-L-cysteine (R00894, EC 6.3.2.2). Catalysed by glutamate---cysteine ligase: gshA (C2L64_01470), C2L64_18220.
* L-Histidine => Hercynine. L-Histidine + 3 S-Adenosyl-L-methionine + H+ <=> Hercynine + 3 S-Adenosyl-L-homocysteine (R01169, EC 2.1.1.44). Catalysed by L-histidine Nalpha-methyltransferase: egtD (C2L64_18440).
* trans,trans-Farnesyl diphosphate <=> di-trans,poly-cis-Undecaprenyl diphosphate. trans,trans-Farnesyl diphosphate + 8 Isopentenyl diphosphate <=> di-trans,poly-cis-Undecaprenyl diphosphate + 8 Diphosphate (R06447, EC 2.5.1.31). Catalysed by undecaprenyl diphosphate synthase: uppS (C2L64_06610).
* trans,trans-Farnesyl diphosphate <=> all-trans-Octaprenyl diphosphate. trans,trans-Farnesyl diphosphate + 5 Isopentenyl diphosphate <=> all-trans-Octaprenyl diphosphate + 5 Diphosphate (R09248, EC 2.5.1.90). Catalysed by octaprenyl-diphosphate synthase: C2L64_15800.
* S-Farnesyl protein <=> Protein C-terminal S-farnesyl-L-cysteine. S-Farnesyl protein + H2O <=> Protein C-terminal S-farnesyl-L-cysteine + Peptide (R09845, EC 3.4.24.84). Catalysed by STE24 endopeptidase: C2L64_04300.
* Acyl-carrier protein + Malonyl-CoA <=> Malonyl-[acyl-carrier protein]. Malonyl-CoA + Acyl-carrier protein <=> CoA + Malonyl-[acyl-carrier protein] (R01626, EC 2.3.1.39). Catalysed by [acyl-carrier-protein] S-malonyltransferase: fabD (C2L64_04595).
* Acetyl-CoA <=> Malonyl-CoA. ATP + Acetyl-CoA + HCO3- <=> ADP + Orthophosphate + Malonyl-CoA (R00742, EC 6.4.1.2). Catalysed by acetyl-CoA carboxylase, biotin carboxylase subunit: accC (C2L64_15680); acetyl-CoA carboxylase carboxyl transferase subunit alpha: C2L64_06300; acetyl-CoA carboxylase carboxyl transferase subunit beta: C2L64_31860; acetyl-CoA carboxylase biotin carboxyl carrier protein: C2L64_15675.
* Acetaldehyde <=> Acetate. Acetaldehyde + NAD+ + H2O <=> Acetate + NADH + H+ (R00710, EC 1.2.1.3). Catalysed by aldehyde dehydrogenase (NAD+): C2L64_06900, C2L64_10855, C2L64_12210, C2L64_22095, C2L64_27945, C2L64_28275, C2L64_28370, C2L64_29005, C2L64_36850, C2L64_36935, C2L64_40195.
* Acetate <=> Acetyl-CoA. ATP + Acetate + CoA <=> AMP + Diphosphate + Acetyl-CoA (R00235, EC 6.2.1.1). Catalysed by acetyl-CoA synthetase: C2L64_10990, acs (C2L64_11060), acs (C2L64_21175), C2L64_28080.
* Propanoyl-CoA + Acetyl-CoA <=> 2-Methylacetoacetyl-CoA. Propanoyl-CoA + Acetyl-CoA <=> CoA + 2-Methylacetoacetyl-CoA (R00927, EC 2.3.1.16). Catalysed by acetyl-CoA acyltransferase: C2L64_02170.
* cis-beta-D-Glucosyl-2-hydroxycinnamate <=> cis-2-Hydroxycinnamate. cis-beta-D-Glucosyl-2-hydroxycinnamate + H2O <=> cis-2-Hydroxycinnamate + D-Glucose (R04998, EC 3.2.1.21). Catalysed by beta-glucosidase: C2L64_25605.
* Acetaldehyde <=> Acetate. Acetaldehyde + NADP+ + H2O <=> Acetate + NADPH + H+ (R00711, EC 1.2.1.-). Catalysed by aldehyde dehydrogenase: C2L64_00055.
* Malonyl-CoA <=> Dodecanoyl-[acyl-carrier protein]. Malonyl-CoA + Acetyl-CoA <=> Dodecanoyl-[acyl-carrier protein] (R11671). Catalysed by 3-oxoacyl-[acyl-carrier protein] reductase: C2L64_01915, C2L64_03915, fabG (C2L64_04600), C2L64_07310, C2L64_09945, C2L64_11670, fabG (C2L64_12215), C2L64_25320, C2L64_30125, C2L64_35890, C2L64_40040, C2L64_40505, C2L64_42565, C2L64_42845, C2L64_43005; enoyl-[acyl-carrier protein] reductase I: C2L64_06325, C2L64_28865; [acyl-carrier-protein] S-malonyltransferase: fabD.
* 4-Hydroxybenzoyl-CoA <=> 4-Hydroxybenzoate. 4-Hydroxybenzoyl-CoA + H2O <=> 4-Hydroxybenzoate + CoA (R01301, EC 3.1.2.23). Catalysed by 4-hydroxybenzoyl-CoA thioesterase: C2L64_12775, C2L64_18740.
* L-Aspartate <=> Oxaloacetate. L-Aspartate + 2-Oxoglutarate <=> Oxaloacetate + L-Glutamate (R00355, EC 2.6.1.1). Catalysed by aspartate aminotransferase: C2L64_20850, C2L64_40670.
* Phosphoenolpyruvate + Glycerone <=> Pyruvate + Glycerone phosphate (R01012, EC 2.7.1.121). Catalysed by phosphoenolpyruvate---glycerone phosphotransferase subunit DhaK: C2L64_22965, C2L64_30380.
* Pyruvate <=> Phosphoenolpyruvate. ATP + Pyruvate + H2O <=> AMP + Phosphoenolpyruvate + Orthophosphate (R00199, EC 2.7.9.2). Catalysed by pyruvate, water dikinase: C2L64_06675.
* Pyruvate <=> Phosphoenolpyruvate. ATP + Pyruvate <=> ADP + Phosphoenolpyruvate (R00200, EC 2.7.1.40). Catalysed by pyruvate kinase: pyk (C2L64_02545).
* Pyruvate <=> Acetyl-CoA. Pyruvate + CoA + NAD+ <=> Acetyl-CoA + CO2 + NADH + H+ (R00209, EC 1.2.1.104). Catalysed by pyruvate dehydrogenase E1 component: aceE (C2L64_05855), C2L64_10980; dihydrolipoyl dehydrogenase: lpdA, C2L64_25155; pyruvate dehydrogenase E2 component (dihydrolipoyllysine-residue acetyltransferase): aceF (C2L64_05860), C2L64_21460.
* Oxaloacetate <=> Phosphoenolpyruvate. GTP + Oxaloacetate <=> GDP + Phosphoenolpyruvate + CO2 (R00431, EC 4.1.1.32). Catalysed by phosphoenolpyruvate carboxykinase (GTP): C2L64_00130.
* Oxaloacetate <=> Phosphoenolpyruvate. ITP + Oxaloacetate <=> IDP + Phosphoenolpyruvate + CO2 (R00726, EC 4.1.1.32). Catalysed by phosphoenolpyruvate carboxykinase (GTP): C2L64_00130.
* 4-Coumarate <=> 4-Hydroxystyrene. 4-Coumarate <=> 4-Hydroxystyrene + CO2 (R02952, EC 4.1.1.102). Catalysed by flavin prenyltransferase: C2L64_16225, C2L64_34805, C2L64_42090.
* Feruloyl-CoA <=> 4-Hydroxy-3-methoxyphenyl-beta-hydroxypropanoyl-CoA. Feruloyl-CoA + H2O <=> 4-Hydroxy-3-methoxyphenyl-beta-hydroxypropanoyl-CoA (R05772, EC 4.1.2.61). Catalysed by feruloyl-CoA hydratase/lyase: C2L64_47315.
* 4-Hydroxy-3-methoxyphenyl-beta-hydroxypropanoyl-CoA <=> 4-Hydroxy-3-methoxy-benzaldehyde. 4-Hydroxy-3-methoxyphenyl-beta-hydroxypropanoyl-CoA <=> 4-Hydroxy-3-methoxy-benzaldehyde + Acetyl-CoA (R05773, EC 4.1.2.61). Catalysed by feruloyl-CoA hydratase/lyase: C2L64_47315.
* Sinapyl alcohol <=> Syringyl lignin (R03919, EC 1.11.1.21). Catalysed by catalase-peroxidase: katG (C2L64_38735), katG (C2L64_44025), katG (C2L64_51290).
* Dopamine <=> 3,4-Dihydroxyphenylacetaldehyde. Dopamine + H2O + Oxygen <=> 3,4-Dihydroxyphenylacetaldehyde + Ammonia + Hydrogen peroxide (R04300, EC 1.4.3.4). Catalysed by monoamine oxidase: C2L64_21250.
* L-Tyrosine <=> 3,4-Dihydroxy-L-phenylalanine. L-Tyrosine + Oxygen <=> 3,4-Dihydroxy-L-phenylalanine + H2O (R00731, EC 1.14.18.1). Catalysed by tyrosinase: C2L64_14670.
* L-Tyrosine <=> 3-(4-Hydroxyphenyl)pyruvate. L-Tyrosine + 2-Oxoglutarate <=> 3-(4-Hydroxyphenyl)pyruvate + L-Glutamate (R00734, EC 2.6.1.1, 2.6.1.57, 2.6.1.9). Catalysed by aspartate aminotransferase: C2L64_20850, C2L64_40670; histidinol-phosphate aminotransferase: C2L64_01740, C2L64_04125, C2L64_16425; aromatic-amino-acid transaminase: C2L64_11175, C2L64_25695.
* Tyramine <=> Dopamine. Tyramine + Oxygen + NADH + H+ <=> Dopamine + NAD+ + H2O (R02383, EC 1.14.18.1). Catalysed by tyrosinase: C2L64_14670.
* Coniferyl alcohol <=> Guaiacyl lignin (R02596, EC 1.11.1.21). Catalysed by catalase-peroxidase: katG.
* 4-Coumaryl alcohol <=> p-Hydroxyphenyl lignin (R04007, EC 1.11.1.21). Catalysed by catalase-peroxidase: katG.
* Dimethylallyl diphosphate <=> tRNA containing 6-isopentenyladenosine. Dimethylallyl diphosphate + tRNA adenine <=> Diphosphate + tRNA containing 6-isopentenyladenosine (R01122, EC 2.5.1.75). Catalysed by tRNA dimethylallyltransferase: C2L64_14930.
* Dimethylallyl diphosphate <=> 1-Hydroxy-2-methyl-2-butenyl 4-diphosphate. Dimethylallyl diphosphate + 2 Oxidized ferredoxin + H2O <=> 1-Hydroxy-2-methyl-2-butenyl 4-diphosphate + 2 Reduced ferredoxin + 2 H+ (R08210, EC 1.17.7.4). Catalysed by 4-hydroxy-3-methylbut-2-en-1-yl diphosphate reductase: C2L64_03245, C2L64_18410.
* Menaquinone <=> Menaquinol. Menaquinone + H+ + NADH <=> Menaquinol + NAD+ (R02964, EC 1.6.5.2). Catalysed by NAD(P)H dehydrogenase (quinone): C2L64_37125, C2L64_38715, C2L64_40725; NAD(P)H dehydrogenase (quinone): C2L64_05240, C2L64_17070, C2L64_28760, C2L64_40275; NAD(P)H dehydrogenase (quinone): C2L64_20800, C2L64_36105, C2L64_37475.
* Phylloquinol <=> Phylloquinone. Phylloquinone + NADH + H+ <=> Phylloquinol + NAD+ (R03816, EC 1.6.5.2). Catalysed by NAD(P)H dehydrogenase (quinone): C2L64_37125, C2L64_38715, C2L64_40725; NAD(P)H dehydrogenase (quinone): C2L64_05240, C2L64_17070, C2L64_28760, C2L64_40275; NAD(P)H dehydrogenase (quinone): C2L64_20800, C2L64_36105, C2L64_37475.
* Diacetyl <=> (S)-Acetoin. Diacetyl + NADH + H+ <=> (S)-Acetoin + NAD+ (R09078, EC 1.1.1.304). Catalysed by meso-butanediol dehydrogenase / (S,S)-butanediol dehydrogenase / diacetyl reductase: C2L64_20910; meso-butanediol dehydrogenase / (S,S)-butanediol dehydrogenase / diacetyl reductase: C2L64_49720.
* L-Valine <=> 3-Methyl-2-oxobutanoic acid. L-Valine + Pyruvate <=> 3-Methyl-2-oxobutanoic acid + L-Alanine (R01215, EC 2.6.1.66). Catalysed by alanine-synthesizing transaminase: C2L64_09235.
* L-Valine <=> 3-Methyl-2-oxobutanoic acid. L-Valine + H2O + NAD+ <=> 3-Methyl-2-oxobutanoic acid + Ammonia + NADH + H+ (R01434, EC 1.4.1.9). Catalysed by leucine dehydrogenase: C2L64_19505.
* L-Isoleucine <=> (S)-3-Methyl-2-oxopentanoic acid. L-Isoleucine + NAD+ + H2O <=> (S)-3-Methyl-2-oxopentanoic acid + Ammonia + NADH + H+ (R02196, EC 1.4.1.9). Catalysed by leucine dehydrogenase: C2L64_19505.
* 2-Oxoglutarate <=> Succinyl-CoA. 2-Oxoglutarate + CoA + NAD+ <=> Succinyl-CoA + CO2 + NADH + H+ (R08549, EC 1.2.1.105). Catalysed by 2-oxoglutarate dehydrogenase E1 component: sucA (C2L64_10045), sucA (C2L64_34040); dihydrolipoyl dehydrogenase: lpdA, C2L64_25155; 2-oxoglutarate dehydrogenase E2 component (dihydrolipoamide succinyltransferase): C2L64_10040.
* L-Glutamate <=> 2-Oxoglutarate. 2 L-Glutamate + NADP+ <=> L-Glutamine + 2-Oxoglutarate + NADPH + H+ (R00114, EC 1.4.1.13). Catalysed by glutamate synthase (NADPH) large chain: C2L64_16600; glutamate synthase (NADPH) small chain: gltD (C2L64_16595).
* L-Glutamate <=> L-Glutamyl 5-phosphate. ATP + L-Glutamate <=> ADP + L-Glutamyl 5-phosphate (R00239, EC 2.7.2.11). Catalysed by glutamate 5-kinase: C2L64_15780.
* L-Glutamate <=> N-Acetyl-L-glutamate. Acetyl-CoA + L-Glutamate <=> CoA + N-Acetyl-L-glutamate (R00259, EC 2.3.1.1). Catalysed by glutamate N-acetyltransferase / amino-acid N-acetyltransferase: argJ (C2L64_15855); amino-acid N-acetyltransferase: C2L64_05735.
* N-Acetyl-L-glutamate <=> N-Acetyl-L-glutamate 5-phosphate. ATP + N-Acetyl-L-glutamate <=> ADP + N-Acetyl-L-glutamate 5-phosphate (R02649, EC 2.7.2.8). Catalysed by acetylglutamate kinase: argB (C2L64_00305).
* Uroporphyrinogen I <=> Coproporphyrinogen I. Uroporphyrinogen I <=> Coproporphyrinogen I + 4 CO2 (R04972, EC 4.1.1.37). Catalysed by uroporphyrinogen decarboxylase: C2L64_17890.
* Protoporphyrin <=> Magnesium protoporphyrin. ATP + Protoporphyrin + Magnesium cation + H2O <=> ADP + Orthophosphate + Magnesium protoporphyrin + 2 H+ (R03877, EC 6.6.1.1). Catalysed by magnesium chelatase subunit I: C2L64_26565.
* Heme <=> Heme O. Heme + H2O + trans,trans-Farnesyl diphosphate <=> Heme O + Diphosphate (R07411, EC 2.5.1.141). Catalysed by heme o synthase: C2L64_01605.
* Heme O <=> Heme A. Heme O + H2O + 2 Acceptor <=> Heme A + 2 Reduced acceptor (R07412, EC 1.17.99.9). Catalysed by heme a synthase: C2L64_01600.
* Heme <=> Biliverdin-IX-delta. Heme + 3 Reduced acceptor + 3 Oxygen <=> Biliverdin-IX-delta + CO + Fe2+ + 3 Acceptor + 3 H2O (R11816, EC 1.14.99.58). Catalysed by heme oxygenase (biliverdin-IX-beta and delta-forming): C2L64_00600.
* 3-Phospho-D-glycerate <=> 3-Phospho-D-glyceroyl phosphate. ATP + 3-Phospho-D-glycerate <=> ADP + 3-Phospho-D-glyceroyl phosphate (R01512, EC 2.7.2.3). Catalysed by phosphoglycerate kinase: pgk (C2L64_02540).
* 3-Phospho-D-glycerate <=> 3-Phosphonooxypyruvate. 3-Phospho-D-glycerate + NAD+ <=> 3-Phosphonooxypyruvate + NADH + H+ (R01513, EC 1.1.1.95). Catalysed by D-3-phosphoglycerate dehydrogenase / 2-oxoglutarate reductase: C2L64_00125, C2L64_07805, C2L64_49480.
* L-Serine <=> Pyruvate. L-Serine <=> Pyruvate + Ammonia (R00220, EC 4.3.1.17, 4.3.1.19). Catalysed by L-serine dehydratase: C2L64_17855, C2L64_27280; threonine dehydratase: ilvA (C2L64_02075), C2L64_08890, C2L64_43410; L-serine/L-threonine ammonia-lyase: C2L64_25715.
* L-Serine <=> O-Phospho-L-serine. O-Phospho-L-serine + H2O <=> L-Serine + Orthophosphate (R00582, EC 3.1.3.3). Catalysed by phosphoserine phosphatase: serB (C2L64_08975).
* O-Phospho-L-serine <=> 3-Phosphonooxypyruvate. O-Phospho-L-serine + 2-Oxoglutarate <=> 3-Phosphonooxypyruvate + L-Glutamate (R04173, EC 2.6.1.52). Catalysed by phosphoserine aminotransferase: C2L64_04115.
* L-Cystathionine <=> L-Homocysteine. L-Cystathionine + H2O <=> L-Homocysteine + Ammonia + Pyruvate (R01286, EC 4.4.1.13). Catalysed by cysteine-S-conjugate beta-lyase: C2L64_08980, metC (C2L64_29480).
* L-Homocysteine <=> L-Methionine. 5-Methyltetrahydrofolate + L-Homocysteine <=> Tetrahydrofolate + L-Methionine (R00946, EC 2.1.1.13). Catalysed by 5-methyltetrahydrofolate--homocysteine methyltransferase: C2L64_01220, C2L64_01225.
* 2-(2'-Methylthio)ethylmalic acid <=> 3-(2'-Methylthio)ethylmalic acid (R08620, EC 4.2.1.170). Catalysed by 3-isopropylmalate/(R)-2-methylmalate dehydratase large subunit: leuC, C2L64_21075, C2L64_43960.
* 2-Oxo-5-methylthiopentanoic acid <=> Homomethionine. 2-Oxo-5-methylthiopentanoic acid + L-Amino acid <=> Homomethionine + 2-Oxo acid (R08622, EC 2.6.1.-). Catalysed by branched-chain amino acid aminotransferase: C2L64_02525.
* L-Homocysteine <=> L-Methionine. 5-Methyltetrahydropteroyltri-L-glutamate + L-Homocysteine <=> Tetrahydropteroyltri-L-glutamate + L-Methionine (R04405, EC 2.1.1.14). Catalysed by 5-methyltetrahydropteroyltriglutamate--homocysteine methyltransferase: C2L64_25860.
* D-Glycerate <=> 2-Phospho-D-glycerate. D-Glycerate + ATP <=> 2-Phospho-D-glycerate + ADP (R08572, EC 2.7.1.165). Catalysed by glycerate 2-kinase: C2L64_08805.
* 2-Phospho-D-glycerate <=> Phosphoenolpyruvate. 2-Phospho-D-glycerate <=> Phosphoenolpyruvate + H2O (R00658, EC 4.2.1.11). Catalysed by enolase 1/2/3: C2L64_06030, C2L64_07785.
* 2-Phospho-D-glycerate <=> 3-Phospho-D-glycerate (R01518, EC 5.4.2.11). Catalysed by 2,3-bisphosphoglycerate-dependent phosphoglycerate mutase: C2L64_01510; 2,3-bisphosphoglycerate-dependent phosphoglycerate mutase: C2L64_15310.
* Ammonia <=> L-Glutamine. L-Glutamine + H2O <=> L-Glutamate + Ammonia (R00256, EC 6.3.5.5). Catalysed by carbamoyl-phosphate synthase large subunit: carB; carbamoyl-phosphate synthase small subunit: C2L64_04835.
* L-Proline <=> (S)-1-Pyrroline-5-carboxylate. L-Proline + NAD+ <=> (S)-1-Pyrroline-5-carboxylate + NADH + H+ (R01248, EC 1.5.1.2). Catalysed by pyrroline-5-carboxylate reductase: C2L64_15095, C2L64_35000.
* L-Proline <=> (S)-1-Pyrroline-5-carboxylate. L-Proline + NADP+ <=> (S)-1-Pyrroline-5-carboxylate + NADPH + H+ (R01251, EC 1.5.1.2). Catalysed by pyrroline-5-carboxylate reductase: C2L64_15095, C2L64_35000.
* L-Proline <=> (S)-1-Pyrroline-5-carboxylate. L-Proline + Quinone <=> (S)-1-Pyrroline-5-carboxylate + Hydroquinone (R01253, EC 1.5.5.2). Catalysed by proline dehydrogenase: C2L64_33760, C2L64_34085; RHH-type transcriptional regulator, proline utilization regulon repressor / proline dehydrogenase / delta 1-pyrroline-5-carboxylate dehydrogenase: putA (C2L64_17870), C2L64_49660.
* ATP + Glycerol <=> ADP + sn-Glycerol 3-phosphate (R00847, EC 2.7.1.30). Catalysed by glycerol kinase: glpK (C2L64_02335).
* Links 1-Acylglycerol and Glycerol. 1-Acylglycerol + H2O <=> Glycerol + Fatty acid (R01351, EC 3.1.1.23). Catalysed by acylglycerol lipase: C2L64_04205.
* Links D-Glyceraldehyde and D-Glycerate. D-Glyceraldehyde + NAD+ + H2O <=> D-Glycerate + NADH + H+ (R01752, EC 1.2.1.3). Catalysed by aldehyde dehydrogenase (NAD+): C2L64_06900, C2L64_10855, C2L64_12210, C2L64_22095, C2L64_27945, C2L64_28275, C2L64_28370, C2L64_29005, C2L64_36850, C2L64_36935, C2L64_40195.
* Phosphatidate <=> CDP-diacylglycerol. CDP-diacylglycerol + H2O <=> CMP + Phosphatidate (R01797, EC 3.6.1.26). Catalysed by CDP-diacylglycerol pyrophosphatase: C2L64_22485.
* CDP-diacylglycerol <=> Phosphatidylserine. CDP-diacylglycerol + L-Serine <=> CMP + Phosphatidylserine (R01800, EC 2.7.8.8). Catalysed by CDP-diacylglycerol---serine O-phosphatidyltransferase: pssA (C2L64_11500), C2L64_38090.
* Phosphatidylserine <=> Phosphatidylethanolamine. Phosphatidylserine <=> Phosphatidylethanolamine + CO2 (R02055, EC 4.1.1.65). Catalysed by phosphatidylserine decarboxylase: C2L64_11505.
* Phosphatidate <=> CDP-diacylglycerol. CTP + Phosphatidate <=> Diphosphate + CDP-diacylglycerol (R01799, EC 2.7.7.41). Catalysed by phosphatidate cytidylyltransferase: C2L64_06615.
* Phosphatidate <=> 1-Acyl-sn-glycerol 3-phosphate. Phosphatidate + CoA <=> 1-Acyl-sn-glycerol 3-phosphate + Acyl-CoA (R02241, EC 2.3.1.51). Catalysed by 1-acyl-sn-glycerol-3-phosphate acyltransferase: C2L64_02250, C2L64_14015, C2L64_33315.
* Phosphatidylcholine <=> 1,2-Diacyl-sn-glycerol. Phosphatidylcholine + H2O <=> 1,2-Diacyl-sn-glycerol + Choline phosphate (R01312, EC 3.1.4.3). Catalysed by phospholipase C: C2L64_05405, C2L64_13315, C2L64_25070, C2L64_26245, C2L64_36285.
* 1,2-Diacyl-sn-glycerol <=> Phosphatidate. ATP + 1,2-Diacyl-sn-glycerol <=> ADP + Phosphatidate (R02240, EC 2.7.1.107). Catalysed by diacylglycerol kinase (ATP): C2L64_11565.
* Phosphatidylethanolamine <=> 1,2-Diacyl-sn-glycerol. Phosphatidylethanolamine + H2O <=> 1,2-Diacyl-sn-glycerol + Ethanolamine phosphate (R02052, EC 3.1.4.3). Catalysed by phospholipase C: C2L64_05405, C2L64_13315, C2L64_25070, C2L64_26245, C2L64_36285.
* ADP <=> ATP. ATP + NDP <=> ADP + Nucleoside triphosphate (R00331, EC 2.7.4.6). Catalysed by nucleoside-diphosphate kinase: C2L64_06110.
* L-Glutamate 5-semialdehyde <=> L-Glutamyl 5-phosphate. L-Glutamate 5-semialdehyde + Orthophosphate + NADP+ <=> L-Glutamyl 5-phosphate + NADPH + H+ (R03313, EC 1.2.1.41). Catalysed by glutamate-5-semialdehyde dehydrogenase: C2L64_15445.
* N-Acetyl-L-glutamate 5-semialdehyde <=> N-Acetyl-L-glutamate 5-phosphate. N-Acetyl-L-glutamate 5-semialdehyde + Orthophosphate + NADP+ <=> N-Acetyl-L-glutamate 5-phosphate + NADPH + H+ (R03443, EC 1.2.1.38). Catalysed by N-acetyl-gamma-glutamyl-phosphate reductase: argC (C2L64_17075), argC (C2L64_42545).
* S-Adenosylmethioninamine + Putrescine <=> Spermidine. S-Adenosylmethioninamine + Putrescine <=> 5'-Methylthioadenosine + Spermidine (R01920, EC 2.5.1.16). Catalysed by spermidine synthase: C2L64_35960.
* L-Ornithine <=> L-Proline. L-Ornithine <=> L-Proline + Ammonia (R00671, EC 4.3.1.12). Catalysed by ornithine cyclodeaminase: C2L64_35540.
